Steroid degradation in Mycobacterium smegmatis JS623
Subsystem of Path2Models BMID000000142619, a genome-scale metabolic model of Mycobacterium smegmatis JS623. It holds 9 reactions and 15 genes.
The model assigns no subsystems; reactions are grouped by the KEGG pathway of their KEGG reaction, so a group may be only a fragment of its pathway. Arrows are two-way because the pipeline did not curate directions.

1. 3,4-Dihydroxy-9,10-secoandrosta-1,3,5(10)-triene-9,17-dione:oxygen 4,5-oxidoreductase (decyclizing), EC 1.13.11.25
   H(+) + 3-Hydroxy-5,9,17-trioxo-4,5:9,10-disecoandrosta-1(10),2-dien-4-oate <=> 3,4-dihydroxy-9,10-secoandrosta-1,3,5(10)-triene-9,17-dione + dioxygen  (intracellular)
   Genes: Mycsm_05838

2. 3-hydroxy-9,10-secoandrosta-1,3,5(10)-triene-9,17-dione,FMNH2:oxygen oxidoreductase, EC 1.14.14.12
   H(+) + H2O + 3,4-dihydroxy-9,10-secoandrosta-1,3,5(10)-triene-9,17-dione + flavin mononucleotide <=> FMNH2 + dioxygen + 3-hydroxy-9,10-secoandrosta-1,3,5(10)-triene-9,17-dione  (intracellular)
   Genes: Mycsm_05837 or Mycsm_05840

3. Cholesterol:oxygen oxidoreductase, EC 1.1.3.6
   cholesterol + dioxygen <=> hydrogen peroxide + cholest-4-en-3-one  (intracellular)
   Genes: Mycsm_01128 or Mycsm_04230

4. cholest-4-en-3-one,NADH:oxygen oxidoreductase (26-hydroxylating), EC 1.14.13.141
   H2O + 3-oxocholest-4-en-26-ol + NAD(+) <=> H(+) + NADH(2-) + dioxygen + cholest-4-en-3-one  (intracellular)
   Genes: Mycsm_03408 or Mycsm_05807 or Mycsm_05751

5. cholesterol:NAD+ 3-oxidoreductase, EC 1.1.1.145, 5.3.3.1
   H(+) + NADH(2-) + cholest-4-en-3-one <=> cholesterol + NAD(+)  (intracellular)
   Genes: Mycsm_05045

6. androsta-1,4-diene-3,17-dione,NADH:oxygen oxidoreductase (9alpha-hydroxylating), EC 1.14.13.142
   H2O + 9alpha-hydroxyandrosta-1,4-diene-3,17-dione + NAD(+) <=> H(+) + NADH(2-) + androsta-1,4-diene-3,17-dione + dioxygen  (intracellular)
   Genes: Mycsm_04176 or Mycsm_05761 or Mycsm_05841

7. androstenedione:acceptor Delta1-oxidoreductase, EC 1.3.99.4
   androstenedione + an oxidized electron acceptor <=> AH2 + androsta-1,4-diene-3,17-dione  (intracellular)
   Genes: Mycsm_05774

8. 3-Oxo-5alpha-steroid:(acceptor) delta4-oxidoreductase, EC 1.3.99.5
   5alpha-androstane-3,17-dione + an oxidized electron acceptor <=> androstenedione + AH2  (intracellular)
   Genes: Mycsm_04160

9. 4,5:9,10-diseco-3-hydroxy-5,9,17-trioxoandrosta-1(10),2-diene-4-oate hydrolase ( (2Z,4Z)-2-hydroxyhexa-2,4-dienoate-forming), EC 3.7.1.17
   H2O + 3-Hydroxy-5,9,17-trioxo-4,5:9,10-disecoandrosta-1(10),2-dien-4-oate <=> H(+) + 2-Hydroxy-cis-hex-2,4-dienoate + 9,17-dioxo-1,2,3,4,10,19-hexanorandrostan-5-oate  (intracellular)
   Genes: Mycsm_05839